Cardiolipin Biosynthesis CL(18:1(11Z)/16:0/18:1(11Z)/20:4(5Z,8Z,11Z,14Z)) (SMP0069880, PW070894)

Organism: Mus musculus
Category: Metabolite Pathway / Metabolic
Propagated by homology from SMP0028422

Description
Cardiolipin (CL) is an important component of the inner mitochondrial membrane where it constitutes about 20% of the total lipid composition. It is essential for the optimal function of numerous enzymes that are involved in mitochondrial energy metabolism (Wikipedia). Cardiolipin biosynthesis occurs mainly in the mitochondria, but there also exists an alternative synthesis route for CDP-diacylglycerol that takes place in the endoplasmic reticulum. This second route may supplement this pathway. All membrane-localized enzymes are coloured dark green in the image. First, dihydroxyacetone phosphate (or glycerone phosphate) from glycolysis is used by the cytosolic enzyme glycerol-3-phosphate dehydrogenase [NAD(+)] to synthesize sn-glycerol 3-phosphate. Second, the mitochondrial outer membrane enzyme glycerol-3-phosphate acyltransferase esterifies an acyl-group to the sn-1 position of sn-glycerol 3-phosphate to form 1-acyl-sn-glycerol 3-phosphate (lysophosphatidic acid or LPA). Third, the enzyme 1-acyl-sn-glycerol-3-phosphate acyltransferase converts LPA into phosphatidic acid (PA or 1,2-diacyl-sn-glycerol 3-phosphate) by esterifying an acyl-group to the sn-2 position of the glycerol backbone. PA is then transferred to the inner mitochondrial membrane to continue cardiolipin synthesis. Fourth, magnesium-dependent phosphatidate cytidylyltransferase catalyzes the conversion of PA into CDP-diacylglycerol. Fifth, CDP-diacylglycerol--glycerol-3-phosphate 3-phosphatidyltransferase synthesizes phosphatidylglycerophosphate (PGP). Sixth, phosphatidylglycerophosphatase and protein-tyrosine phosphatase dephosphorylates PGP to form phosphatidylglycerol (PG). Last, cardiolipin synthase catalyzes the synthesis of cardiolipin by transferring a phosphatidyl group from a second CDP-diacylglycerol to PG. It requires a divalent metal cation cofactor.

Proteins
Glycerol-3-phosphate acyltransferase 1, mitochondrial (Gpam, Q61586); Phosphatidylglycerophosphatase and protein-tyrosine phosphatase 1 (Ptpmt1, Q66GT5); CDP-diacylglycerol--glycerol-3-phosphate 3-phosphatidyltransferase, mitochondrial (Pgs1, Q8BHF7); Phosphatidate cytidylyltransferase 2 (Cds2, Q99L43); 1-acyl-sn-glycerol-3-phosphate acyltransferase epsilon (Agpat5, Q9D1E8); Cardiolipin synthase (CMP-forming) (Crls1, Q80ZM8); Glycerol-3-phosphate dehydrogenase [NAD(+)], cytoplasmic (Gpd1, P13707)

Metabolites
CDP-DG(18:1(11Z)/16:0); CDP-DG(18:1(11Z)/20:4(5Z,8Z,11Z,14Z)); CL(18:1(11Z)/16:0/18:1(11Z)/20:4(5Z,8Z,11Z,14Z)); Coenzyme A; Cytidine monophosphate; Cytidine triphosphate; Dihydroxyacetone phosphate; Glycerol 3-phosphate; Hydrogen Ion; LPA(18:1(11Z)/0:0); NAD; NADH; PA(18:1(11Z)/16:0); PG(18:1(11Z)/16:0); PGP(18:1(11Z)/16:0); Palmityl-CoA; Phosphate; Pyrophosphate; Water; cis-Vaccenoyl-CoA

Reactions and transport
1. NADH + Dihydroxyacetone phosphate + Hydrogen Ion => NAD + Glycerol 3-phosphate; catalysed by Glycerol-3-phosphate dehydrogenase [NAD(+)], cytoplasmic (Gpd1)
2. Glycerol 3-phosphate + cis-Vaccenoyl-CoA => Coenzyme A + LPA(18:1(11Z)/0:0); catalysed by Glycerol-3-phosphate acyltransferase 1, mitochondrial (Gpam)
3. Palmityl-CoA + LPA(18:1(11Z)/0:0) => Coenzyme A + PA(18:1(11Z)/16:0); catalysed by 1-acyl-sn-glycerol-3-phosphate acyltransferase epsilon (Agpat5)
4. Transport: PA(18:1(11Z)/16:0) [Mitochondrial Outer Membrane] => PA(18:1(11Z)/16:0) [Mitochondrial Inner Membrane]
5. Cytidine triphosphate + PA(18:1(11Z)/16:0) => CDP-DG(18:1(11Z)/16:0) + Pyrophosphate; catalysed by Phosphatidate cytidylyltransferase 2 (Cds2); EC 2.7.7.41
6. CDP-DG(18:1(11Z)/16:0) + Glycerol 3-phosphate => Cytidine monophosphate + PGP(18:1(11Z)/16:0); catalysed by CDP-diacylglycerol--glycerol-3-phosphate 3-phosphatidyltransferase, mitochondrial (Pgs1); EC 2.7.8.5
7. Water + PGP(18:1(11Z)/16:0) => PG(18:1(11Z)/16:0) + Phosphate; catalysed by Phosphatidylglycerophosphatase and protein-tyrosine phosphatase 1 (Ptpmt1)
8. PG(18:1(11Z)/16:0) + CDP-DG(18:1(11Z)/20:4(5Z,8Z,11Z,14Z)) => Cytidine monophosphate + CL(18:1(11Z)/16:0/18:1(11Z)/20:4(5Z,8Z,11Z,14Z)); catalysed by Cardiolipin synthase (CMP-forming) (Crls1)

Linked pathways
Glycolysis via Dihydroxyacetone phosphate

References
PMID 22409430